One subsystem of AGORA2 Enterococcus faecalis SF350, a genome-scale metabolic model of Enterococcus faecalis SF350, version 2.01: 10 reactions and 14 genes.

1. N-Acetylglucosamine Kinase, EC 2.7.1.59
   N-acetyl-D-glucosamine + ATP → N-acetyl-D-glucosamine 6-phosphate(2-) + ADP + proton  (cytosol)

2. N-Acetylglucosamine-6-Phosphate Deacetylase, EC 3.5.1.25
   N-acetyl-D-glucosamine 6-phosphate(2-) + Water → Acetate + D-Glucosamine 6-phosphate  (cytosol)
   Genes: WUG_RS17070 or WUG_RS05510

3. Glucosamine-6-Phosphate Deaminase, EC 3.5.99.6
   D-Glucosamine 6-phosphate + Water → D-Fructose 6-phosphate + Ammonium  (cytosol)
   Genes: WUG_RS15415 or WUG_RS15340

4. Glutamine-Fructose-6-Phosphate Transaminase, EC 2.6.1.16
   D-Fructose 6-phosphate + L-glutamine → D-Glucosamine 6-phosphate + L-glutamate  (cytosol)
   Genes: 1169251.3.2457.peg

5. UDP-N-Acetylglucosamine Diphosphorylase, EC 2.7.7.23
   N-Acetyl-D-glucosamine 1-phosphate + proton + UTP → Diphosphate + UDP-N-acetyl-alpha-D-glucosamine(2-)  (cytosol)
   Genes: 1169251.3.127_5_4.peg

6. UDP-N-acetylglucosamine 2-epimerase, EC 5.1.3.14
   UDP-N-acetyl-alpha-D-glucosamine(2-) ⇌ UDP-N-acetyl-D-mannosamine  (cytosol)
   Genes: WUG_RS15710

7. beta-1,4-N-acetylmannosaminyltransferase, EC 2.4.1.187
   UDP-N-acetyl-D-mannosamine + Undecaprenyl diphospho N-acetyl-glucosamine ⇌ N-Acetyl-beta-D-mannosaminyl-1,4-N-acetyl-D- glucosaminyldiphosphoundecaprenol + proton + UDP  (cytosol)
   Genes: WUG_RS04760

8. UDP-N-acetyl-D-glucosamine 2-epimerase (Hydrolysis), EC 3.2.1.183, 5.1.3.14, 5.1.3.7
   Water + UDP-N-acetyl-alpha-D-glucosamine(2-) ⇌ N-acetyl-D-mannosamine + proton + UDP  (cytosol)
   Genes: WUG_RS15710

9. UDP-N-Acetylglucosamine 4-Epimerase, EC 5.1.3.7
   UDP-N-acetyl-alpha-D-glucosamine(2-) ⇌ UDP-N-acetyl-D-galactosamine(2-)  (cytosol)
   Genes: WUG_RS04265 or WUG_RS09160 or WUG_RS11730 or WUG_RS18030

10. UDP-N-acetylglucosamine 1-carboxyvinyltransferase (EC 2.5.1.7)
   Phosphoenolpyruvate + UDP-N-acetyl-alpha-D-glucosamine(2-) ⇌ hydrogenphosphate + UDP-N-acetyl-3-O-(1-carboxyvinyl)-D-glucosamine  (cytosol)
   Genes: WUG_RS04740 or WUG_RS10550

Subsystem: Aminosugar metabolism